Cardiolipin Biosynthesis CL(a-13:0/15:0/a-15:0/a-17:0) (SMP0678812)

Organism: Rattus norvegicus
Category: Metabolite Pathway / Metabolic
Propagated by homology from SMP0232136

Description
Cardiolipin (CL) is an important component of the inner mitochondrial membrane where it constitutes about 20% of the total lipid composition. It is essential for the optimal function of numerous enzymes that are involved in mitochondrial energy metabolism (Wikipedia). Cardiolipin biosynthesis occurs mainly in the mitochondria, but there also exists an alternative synthesis route for CDP-diacylglycerol that takes place in the endoplasmic reticulum. This second route may supplement this pathway. All membrane-localized enzymes are coloured dark green in the image. First, dihydroxyacetone phosphate (or glycerone phosphate) from glycolysis is used by the cytosolic enzyme glycerol-3-phosphate dehydrogenase [NAD(+)] to synthesize sn-glycerol 3-phosphate. Second, the mitochondrial outer membrane enzyme glycerol-3-phosphate acyltransferase esterifies an acyl-group to the sn-1 position of sn-glycerol 3-phosphate to form 1-acyl-sn-glycerol 3-phosphate (lysophosphatidic acid or LPA). Third, the enzyme 1-acyl-sn-glycerol-3-phosphate acyltransferase converts LPA into phosphatidic acid (PA or 1,2-diacyl-sn-glycerol 3-phosphate) by esterifying an acyl-group to the sn-2 position of the glycerol backbone. PA is then transferred to the inner mitochondrial membrane to continue cardiolipin synthesis. Fourth, magnesium-dependent phosphatidate cytidylyltransferase catalyzes the conversion of PA into CDP-diacylglycerol. Fifth, CDP-diacylglycerol--glycerol-3-phosphate 3-phosphatidyltransferase synthesizes phosphatidylglycerophosphate (PGP). Sixth, phosphatidylglycerophosphatase and protein-tyrosine phosphatase dephosphorylates PGP to form phosphatidylglycerol (PG). Last, cardiolipin synthase catalyzes the synthesis of cardiolipin by transferring a phosphatidyl group from a second CDP-diacylglycerol to PG. It requires a divalent metal cation cofactor.

References
PMID 15057822, PMID 22673903, PMID 15489334, PMID 15632090